AGORA2 Actinobacillus pleuropneumoniae serovar 6 str Femo: Vitamin A metabolism
Organism: Actinobacillus pleuropneumoniae serovar 6 str Femo
4 reactions and 5 genes.

- Nicotinamide adenine dinucleotide + All-trans-Retinol <=> proton + Nicotinamide adenine dinucleotide - reduced + All-trans-Retinal in the cytosol. Retinol Dehydrogenase (All-Trans) (EC 1.1.1.1, 1.1.1.105), encoded by APP6_RS08245 or APP6_RS04495.
- All-trans-Retinol <=> 11-cis-retinol in the cytosol. Retinol Isomerase (11-Cis) (EC 5.2.1.7), encoded by tpiA.
- Palmitoyl-CoA (n-C16:0CoA) + 11-cis-retinol <=> 11-Cis-Retinyl-Palmitate + Coenzyme A in the cytosol. Long-Chain-Alcohol O-Fatty-Acyltransferase (EC 2.3.1.75, 2.3.1.76, 2.3.1.135), encoded by APP6_RS00880 or WP_005604046.1.
- Acyl coenzyme A + All-trans-Retinol <=> Retinyl Ester + Coenzyme A + proton in the cytosol. Acyl-CoA:retinol O-acyltransferase, encoded by APP6_RS00880 or WP_005604046.1.